A KEGG organism pathway
Organism: Xanthomonas oryzae pv. oryzae MAFF 311018 (Prokaryotes > Bacteria > other Gammaproteobacteria > Xanthomonas)
Genes are placed on KEGG's reference pathway by orthology. The organism may not use every step.

Reactions:
  O-1-Alk-1-enyl-2-acyl-sn-glycero-3-phosphoethanolamine => 1-(1-Alkenyl)-sn-glycero-3-phosphoethanolamine. O-1-Alk-1-enyl-2-acyl-sn-glycero-3-phosphoethanolamine + H2O <=> 1-(1-Alkenyl)-sn-glycero-3-phosphoethanolamine + Carboxylate (R07379, EC 3.1.1.4). Catalysed by phospholipase A1/A2: XOO2214.
  O-1-Alk-1-enyl-2-acyl-sn-glycero-3-phosphoethanolamine => 1-Alkenyl-2-acylglycerol. O-1-Alk-1-enyl-2-acyl-sn-glycero-3-phosphoethanolamine + H2O <=> 1-Alkenyl-2-acylglycerol + Ethanolamine phosphate (R07381, EC 3.1.4.3). Catalysed by phospholipase C: XOO3479, XOO1535.
  1-Radyl-2-acyl-sn-glycero-3-phosphocholine => 1-Organyl-2-lyso-sn-glycero-3-phosphocholine. 1-Radyl-2-acyl-sn-glycero-3-phosphocholine + H2O <=> 1-Organyl-2-lyso-sn-glycero-3-phosphocholine + Carboxylate (R07387, EC 3.1.1.4). Catalysed by phospholipase A1/A2: XOO2214.

The pathway described above: Ether lipid metabolism - Xanthomonas oryzae pv. oryzae MAFF 311018
KEGG pathway xom00565
Class: Metabolism > Lipid metabolism
